Mergem of model_cgriseus translated to metanetx (mergem v1.1.0) (natJimenez/eukaryo_methods): Transport (part 2 of 21)
Organism: an organism or community that the file does not name
2427 reactions and 404 genes.
The model file names no subsystems; reactions are grouped by the subsystem or pathway that their identifiers have in BiGG, VMH, KEGG or MetaCyc, so a group may be only a fragment of its pathway.

133. 1.0 Naringenin (cytop) + 1.0 (S)-Malate (extr) <=> 1.0 Naringenin (extr) + 1.0 (S)-Malate (cytop) (TR2913777_cytmem__cytmem)
   (S)-Malate [extracellular] + Naringenin [cytoplasmic] <-> (S)-Malate [cytoplasmic] + Naringenin [extracellular]
   Genes: EGW04478_1 or EGW11914_1

134. 1.0 Naringenin 7-O-beta-D-glucoside (cytop) + 1.0 (S)-Malate (extr) <=> 1.0 Naringenin 7-O-beta-D-glucoside (extr) + 1.0 (S)-Malate (cytop) (TR2913739_cytmem__cytmem)
   Naringenin 7-O-beta-D-glucoside [cytoplasmic] + (S)-Malate [extracellular] <-> (S)-Malate [cytoplasmic] + Naringenin 7-O-beta-D-glucoside [extracellular]
   Genes: EGW04478_1 or EGW11914_1

135. 1.0 (S)-Malate (cytop) + 1.0 H+ (extr) <=> 1.0 (S)-Malate (extr) + 1.0 H+ (cytop) (TR2000130_cytmem__cytmem)
   (S)-Malate [cytoplasmic] + H+ [extracellular] <-> (S)-Malate [extracellular] + H+ [cytoplasmic]
   Genes: EGV97609_1

136. 1.0 (S)-Malate (extr) => 1.0 (S)-Malate (cytop) (TO0000130_cytmem__cytmem)
   (S)-Malate [extracellular] -> (S)-Malate [cytoplasmic]
   Genes: EGW04477_1 or EGW09327_1 or EGW15067_1 or EGW00825_1 or EGW00824_1

137. 1.0 Naringenin 7-O-beta-D-glucoside (cytop) + 1.0 4-Carboxy-2-hydroxy-6-methoxy-6-oxohexa-2,4-dienoate (extr) <=> 1.0 Naringenin 7-O-beta-D-glucoside (extr) + 1.0 4-Carboxy-2-hydroxy-6-methoxy-6-oxohexa-2,4-dienoate (cytop) (TR2906747_cytmem__cytmem)
   Naringenin 7-O-beta-D-glucoside [cytoplasmic] + 4-Carboxy-2-hydroxy-6-methoxy-6-oxohexa-2,4-dienoate [extracellular] <-> Naringenin 7-O-beta-D-glucoside [extracellular] + 4-Carboxy-2-hydroxy-6-methoxy-6-oxohexa-2,4-dienoate [cytoplasmic]
   Genes: EGW04478_1 or EGW11914_1

138. 1.0 Naringenin 7-O-beta-D-glucoside (cytop) + 1.0 (4R)-4-Hydroxy-2-oxoglutarate (extr) <=> 1.0 Naringenin 7-O-beta-D-glucoside (extr) + 1.0 (4R)-4-Hydroxy-2-oxoglutarate (cytop) (TR2903403_cytmem__cytmem)
   Naringenin 7-O-beta-D-glucoside [cytoplasmic] + (4R)-4-Hydroxy-2-oxoglutarate [extracellular] <-> Naringenin 7-O-beta-D-glucoside [extracellular] + (4R)-4-Hydroxy-2-oxoglutarate [cytoplasmic]
   Genes: EGW04478_1 or EGW11914_1

139. 1.0 (4R)-4-Hydroxy-2-oxoglutarate (extr) + 1.0 Naringenin (cytop) <=> 1.0 (4R)-4-Hydroxy-2-oxoglutarate (cytop) + 1.0 Naringenin (extr) (TR2903441_cytmem__cytmem)
   (4R)-4-Hydroxy-2-oxoglutarate [extracellular] + Naringenin [cytoplasmic] <-> Naringenin [extracellular] + (4R)-4-Hydroxy-2-oxoglutarate [cytoplasmic]
   Genes: EGW04478_1 or EGW11914_1

140. 1.0 (4R)-4-Hydroxy-2-oxoglutarate (extr) + 1.0 Liquiritigenin (cytop) <=> 1.0 (4R)-4-Hydroxy-2-oxoglutarate (cytop) + 1.0 Liquiritigenin (extr) (TR2903616_cytmem__cytmem)
   (4R)-4-Hydroxy-2-oxoglutarate [extracellular] + Liquiritigenin [cytoplasmic] <-> Liquiritigenin [extracellular] + (4R)-4-Hydroxy-2-oxoglutarate [cytoplasmic]
   Genes: EGW04478_1 or EGW11914_1

141. 1.0 (4R)-4-Hydroxy-2-oxoglutarate (extr) + 1.0 Quercetin (cytop) <=> 1.0 (4R)-4-Hydroxy-2-oxoglutarate (cytop) + 1.0 Quercetin (extr) (TR2903375_cytmem__cytmem)
   Quercetin [cytoplasmic] + (4R)-4-Hydroxy-2-oxoglutarate [extracellular] <-> Quercetin [extracellular] + (4R)-4-Hydroxy-2-oxoglutarate [cytoplasmic]
   Genes: EGW04478_1 or EGW11914_1

142. 1.0 (4R)-4-Hydroxy-2-oxoglutarate (extr) + 1.0 Genistein (cytop) <=> 1.0 Genistein (extr) + 1.0 (4R)-4-Hydroxy-2-oxoglutarate (cytop) (TR2903451_cytmem__cytmem)
   Genistein [cytoplasmic] + (4R)-4-Hydroxy-2-oxoglutarate [extracellular] <-> Genistein [extracellular] + (4R)-4-Hydroxy-2-oxoglutarate [cytoplasmic]
   Genes: EGW04478_1 or EGW11914_1

143. 1.0 (4R)-4-Hydroxy-2-oxoglutarate (extr) + 1.0 Isoquercitrin (cytop) <=> 1.0 (4R)-4-Hydroxy-2-oxoglutarate (cytop) + 1.0 Isoquercitrin (extr) (TR2903557_cytmem__cytmem)
   Isoquercitrin [cytoplasmic] + (4R)-4-Hydroxy-2-oxoglutarate [extracellular] <-> Isoquercitrin [extracellular] + (4R)-4-Hydroxy-2-oxoglutarate [cytoplasmic]
   Genes: EGW04478_1 or EGW11914_1

144. 1.0 (4R)-4-Hydroxy-2-oxoglutarate (extr) + 1.0 Daidzein (cytop) <=> 1.0 (4R)-4-Hydroxy-2-oxoglutarate (cytop) + 1.0 Daidzein (extr) (TR2903422_cytmem__cytmem)
   Daidzein [cytoplasmic] + (4R)-4-Hydroxy-2-oxoglutarate [extracellular] <-> Daidzein [extracellular] + (4R)-4-Hydroxy-2-oxoglutarate [cytoplasmic]
   Genes: EGW04478_1 or EGW11914_1

145. 1.0 (4R)-4-Hydroxy-2-oxoglutarate (extr) + 1.0 Genistin (cytop) <=> 1.0 (4R)-4-Hydroxy-2-oxoglutarate (cytop) + 1.0 Genistin (extr) (TR2903381_cytmem__cytmem)
   Genistin [cytoplasmic] + (4R)-4-Hydroxy-2-oxoglutarate [extracellular] <-> Genistin [extracellular] + (4R)-4-Hydroxy-2-oxoglutarate [cytoplasmic]
   Genes: EGW04478_1 or EGW11914_1

146. 1.0 (4R)-4-Hydroxy-2-oxoglutarate (cytop) => 1.0 (4R)-4-Hydroxy-2-oxoglutarate (extr) (TI0000830_cytmem__cytmem)
   (4R)-4-Hydroxy-2-oxoglutarate [cytoplasmic] -> (4R)-4-Hydroxy-2-oxoglutarate [extracellular]
   Genes: EGW09327_1

147. 1.0 (4R)-4-Hydroxy-2-oxoglutarate (extr) => 1.0 (4R)-4-Hydroxy-2-oxoglutarate (cytop) (TO0000830_cytmem__cytmem)
   (4R)-4-Hydroxy-2-oxoglutarate [extracellular] -> (4R)-4-Hydroxy-2-oxoglutarate [cytoplasmic]
   Genes: EGW04477_1 or EGW09327_1 or EGW15067_1 or EGW00825_1 or EGW00824_1

148. 1.0 Daidzin (cytop) + 1.0 (4R)-4-Hydroxy-2-oxoglutarate (extr) <=> 1.0 Daidzin (extr) + 1.0 (4R)-4-Hydroxy-2-oxoglutarate (cytop) (TR2903413_cytmem__cytmem)
   Daidzin [cytoplasmic] + (4R)-4-Hydroxy-2-oxoglutarate [extracellular] <-> Daidzin [extracellular] + (4R)-4-Hydroxy-2-oxoglutarate [cytoplasmic]
   Genes: EGW04478_1 or EGW11914_1

149. 1.0 (4R)-4-Hydroxy-2-oxoglutarate (extr) + 1.0 Licodione (cytop) <=> 1.0 (4R)-4-Hydroxy-2-oxoglutarate (cytop) + 1.0 Licodione (extr) (TR2903482_cytmem__cytmem)
   Licodione [cytoplasmic] + (4R)-4-Hydroxy-2-oxoglutarate [extracellular] <-> Licodione [extracellular] + (4R)-4-Hydroxy-2-oxoglutarate [cytoplasmic]
   Genes: EGW04478_1 or EGW11914_1

150. 1.0 Glutathione (cytop) + 1.0 (4R)-4-Hydroxy-2-oxoglutarate (extr) <=> 1.0 (4R)-4-Hydroxy-2-oxoglutarate (cytop) + 1.0 Glutathione (extr) (TR2918262_cytmem__cytmem)
   (4R)-4-Hydroxy-2-oxoglutarate [extracellular] + Glutathione [cytoplasmic] <-> Glutathione [extracellular] + (4R)-4-Hydroxy-2-oxoglutarate [cytoplasmic]
   Genes: EGW04478_1 or EGW11914_1

151. 1.0 Glutathione (cytop) + 1.0 D-Glucarate (extr) <=> 1.0 D-Glucarate (cytop) + 1.0 Glutathione (extr) (TR2918298_cytmem__cytmem)
   D-Glucarate [extracellular] + Glutathione [cytoplasmic] <-> Glutathione [extracellular] + D-Glucarate [cytoplasmic]
   Genes: EGW04478_1 or EGW11914_1

152. 1.0 D-Glucarate (extr) + 1.0 Liquiritigenin (cytop) <=> 1.0 Liquiritigenin (extr) + 1.0 D-Glucarate (cytop) (TR2914560_cytmem__cytmem)
   D-Glucarate [extracellular] + Liquiritigenin [cytoplasmic] <-> Liquiritigenin [extracellular] + D-Glucarate [cytoplasmic]
   Genes: EGW04478_1 or EGW11914_1

153. 1.0 Genistin (cytop) + 1.0 D-Glucarate (extr) <=> 1.0 Genistin (extr) + 1.0 D-Glucarate (cytop) (TR2914325_cytmem__cytmem)
   D-Glucarate [extracellular] + Genistin [cytoplasmic] <-> Genistin [extracellular] + D-Glucarate [cytoplasmic]
   Genes: EGW04478_1 or EGW11914_1

154. 1.0 Daidzein (cytop) + 1.0 D-Glucarate (extr) <=> 1.0 D-Glucarate (cytop) + 1.0 Daidzein (extr) (TR2914366_cytmem__cytmem)
   D-Glucarate [extracellular] + Daidzein [cytoplasmic] <-> Daidzein [extracellular] + D-Glucarate [cytoplasmic]
   Genes: EGW04478_1 or EGW11914_1

155. 1.0 D-Glucarate (extr) + 1.0 Isoquercitrin (cytop) <=> 1.0 D-Glucarate (cytop) + 1.0 Isoquercitrin (extr) (TR2914501_cytmem__cytmem)
   D-Glucarate [extracellular] + Isoquercitrin [cytoplasmic] <-> Isoquercitrin [extracellular] + D-Glucarate [cytoplasmic]
   Genes: EGW04478_1 or EGW11914_1

156. 1.0 Quercetin (cytop) + 1.0 D-Glucarate (extr) <=> 1.0 Quercetin (extr) + 1.0 D-Glucarate (cytop) (TR2914319_cytmem__cytmem)
   D-Glucarate [extracellular] + Quercetin [cytoplasmic] <-> Quercetin [extracellular] + D-Glucarate [cytoplasmic]
   Genes: EGW04478_1 or EGW11914_1

157. 1.0 Daidzin (cytop) + 1.0 D-Glucarate (extr) <=> 1.0 Daidzin (extr) + 1.0 D-Glucarate (cytop) (TR2914357_cytmem__cytmem)
   D-Glucarate [extracellular] + Daidzin [cytoplasmic] <-> Daidzin [extracellular] + D-Glucarate [cytoplasmic]
   Genes: EGW04478_1 or EGW11914_1

158. 1.0 D-Glucarate (cytop) => 1.0 D-Glucarate (extr) (TI0000571_cytmem__cytmem)
   D-Glucarate [cytoplasmic] -> D-Glucarate [extracellular]
   Genes: EGW09327_1

159. 1.0 D-Glucarate (extr) => 1.0 D-Glucarate (cytop) (TO0000571_cytmem__cytmem)
   D-Glucarate [extracellular] -> D-Glucarate [cytoplasmic]
   Genes: EGW04477_1 or EGW09327_1 or EGW15067_1 or EGW00825_1 or EGW00824_1

160. 1.0 D-Glucarate (extr) + 1.0 Genistein (cytop) <=> 1.0 Genistein (extr) + 1.0 D-Glucarate (cytop) (TR2914395_cytmem__cytmem)
   D-Glucarate [extracellular] + Genistein [cytoplasmic] <-> Genistein [extracellular] + D-Glucarate [cytoplasmic]
   Genes: EGW04478_1 or EGW11914_1

161. 1.0 D-Glucarate (extr) + 1.0 Licodione (cytop) <=> 1.0 Licodione (extr) + 1.0 D-Glucarate (cytop) (TR2914426_cytmem__cytmem)
   D-Glucarate [extracellular] + Licodione [cytoplasmic] <-> Licodione [extracellular] + D-Glucarate [cytoplasmic]
   Genes: EGW04478_1 or EGW11914_1

162. 1.0 Naringenin 7-O-beta-D-glucoside (cytop) + 1.0 D-Glucarate (extr) <=> 1.0 Naringenin 7-O-beta-D-glucoside (extr) + 1.0 D-Glucarate (cytop) (TR2914347_cytmem__cytmem)
   D-Glucarate [extracellular] + Naringenin 7-O-beta-D-glucoside [cytoplasmic] <-> Naringenin 7-O-beta-D-glucoside [extracellular] + D-Glucarate [cytoplasmic]
   Genes: EGW04478_1 or EGW11914_1

163. 1.0 D-Glucarate (extr) + 1.0 Naringenin (cytop) <=> 1.0 D-Glucarate (cytop) + 1.0 Naringenin (extr) (TR2914385_cytmem__cytmem)
   D-Glucarate [extracellular] + Naringenin [cytoplasmic] <-> Naringenin [extracellular] + D-Glucarate [cytoplasmic]
   Genes: EGW04478_1 or EGW11914_1

164. 1.0 Fumarate (extr) + 1.0 Naringenin (cytop) <=> 1.0 Fumarate (cytop) + 1.0 Naringenin (extr) (TR2903745_cytmem__cytmem)
   Fumarate [extracellular] + Naringenin [cytoplasmic] <-> Fumarate [cytoplasmic] + Naringenin [extracellular]
   Genes: EGW04478_1 or EGW11914_1

165. 1.0 2-Oxoglutarate (cytop) + 1.0 Fumarate (extr) <=> 1.0 Fumarate (cytop) + 1.0 2-Oxoglutarate (extr) (TR2900057_cytmem__cytmem)
   Fumarate [extracellular] + 2-Oxoglutarate [cytoplasmic] <-> 2-Oxoglutarate [extracellular] + Fumarate [cytoplasmic]
   Genes: EGW06250_1

166. 1.0 Succinate (cytop) + 1.0 2-Oxoglutarate (extr) <=> 1.0 2-Oxoglutarate (cytop) + 1.0 Succinate (extr) (TR2900061_cytmem__cytmem)
   2-Oxoglutarate [extracellular] + Succinate [cytoplasmic] <-> Succinate [extracellular] + 2-Oxoglutarate [cytoplasmic]
   Genes: EGW06250_1

167. 1.0 Oxaloacetate (cytop) + 1.0 2-Oxoglutarate (extr) <=> 1.0 Oxaloacetate (extr) + 1.0 2-Oxoglutarate (cytop) (TR2900015_cytmem__cytmem)
   2-Oxoglutarate [extracellular] + Oxaloacetate [cytoplasmic] <-> Oxaloacetate [extracellular] + 2-Oxoglutarate [cytoplasmic]
   Genes: EGW06250_1 or EGW09708_1

168. 1.0 Citrate (cytop) + 1.0 2-Oxoglutarate (extr) <=> 1.0 2-Oxoglutarate (cytop) + 1.0 Citrate (extr) (TR2900018_cytmem__cytmem)
   2-Oxoglutarate [extracellular] + Citrate [cytoplasmic] <-> Citrate [extracellular] + 2-Oxoglutarate [cytoplasmic]
   Genes: EGW09708_1

169. 1.0 Isocitrate (extr) + 1.0 Citrate (cytop) <=> 1.0 Isocitrate (cytop) + 1.0 Citrate (extr) (TR2918406_cytmem__cytmem)
   Citrate [cytoplasmic] + Isocitrate [extracellular] <-> Citrate [extracellular] + Isocitrate [cytoplasmic]
   Genes: EGV93940_1

170. 1.0 cis-Aconitate (extr) + 1.0 Citrate (cytop) <=> 1.0 cis-Aconitate (cytop) + 1.0 Citrate (extr) (TR2918400_cytmem__cytmem)
   Citrate [cytoplasmic] + cis-Aconitate [extracellular] <-> Citrate [extracellular] + cis-Aconitate [cytoplasmic]
   Genes: EGV93940_1

171. 1.0 Oxaloacetate (cytop) + 1.0 Citrate (extr) <=> 1.0 Oxaloacetate (extr) + 1.0 Citrate (cytop) (TR2900025_cytmem__cytmem)
   Citrate [extracellular] + Oxaloacetate [cytoplasmic] <-> Oxaloacetate [extracellular] + Citrate [cytoplasmic]
   Genes: EGW09708_1 or EGV93940_1

172. 1.0 Citrate (cytop) + 1.0 H+ (extr) <=> 1.0 H+ (cytop) + 1.0 Citrate (extr) (TR2000137_cytmem__cytmem)
   Citrate [cytoplasmic] + H+ [extracellular] <-> Citrate [extracellular] + H+ [cytoplasmic]
   Genes: EGV97609_1

173. 1.0 cis-Aconitate (extr) + 1.0 Oxaloacetate (cytop) <=> 1.0 Oxaloacetate (extr) + 1.0 cis-Aconitate (cytop) (TR2918401_cytmem__cytmem)
   Oxaloacetate [cytoplasmic] + cis-Aconitate [extracellular] <-> Oxaloacetate [extracellular] + cis-Aconitate [cytoplasmic]
   Genes: EGV93940_1

174. 1.0 cis-Aconitate (extr) + 1.0 Isocitrate (cytop) <=> 1.0 Isocitrate (extr) + 1.0 cis-Aconitate (cytop) (TR2918376_cytmem__cytmem)
   Isocitrate [cytoplasmic] + cis-Aconitate [extracellular] <-> cis-Aconitate [cytoplasmic] + Isocitrate [extracellular]
   Genes: EGV93940_1

175. 1.0 cis-Aconitate (extr) + 1.0 H+ (cytop) <=> 1.0 cis-Aconitate (cytop) + 1.0 H+ (extr) (TR2000331_cytmem__cytmem)
   cis-Aconitate [extracellular] + H+ [cytoplasmic] <-> cis-Aconitate [cytoplasmic] + H+ [extracellular]
   Genes: EGV97609_1

176. 1.0 Isocitrate (cytop) + 1.0 H+ (extr) <=> 1.0 Isocitrate (extr) + 1.0 H+ (cytop) (TR2000260_cytmem__cytmem)
   Isocitrate [cytoplasmic] + H+ [extracellular] <-> Isocitrate [extracellular] + H+ [cytoplasmic]
   Genes: EGV97609_1

177. 1.0 Isocitrate (extr) => 1.0 Isocitrate (cytop) (TO0000260_cytmem__cytmem)
   Isocitrate [extracellular] -> Isocitrate [cytoplasmic]
   Genes: EGW01959_1 or EGW05164_1 or EGV96509_1

178. 1.0 Isocitrate (extr) + 1.0 Oxaloacetate (cytop) <=> 1.0 Oxaloacetate (extr) + 1.0 Isocitrate (cytop) (TR2918394_cytmem__cytmem)
   Oxaloacetate [cytoplasmic] + Isocitrate [extracellular] <-> Oxaloacetate [extracellular] + Isocitrate [cytoplasmic]
   Genes: EGV93940_1

179. 1.0 Oxaloacetate (cytop) + 1.0 Fumarate (extr) <=> 1.0 Oxaloacetate (extr) + 1.0 Fumarate (cytop) (TR2900060_cytmem__cytmem)
   Oxaloacetate [cytoplasmic] + Fumarate [extracellular] <-> Oxaloacetate [extracellular] + Fumarate [cytoplasmic]
   Genes: EGW06250_1

180. 1.0 Oxaloacetate (cytop) + 1.0 Succinate (extr) <=> 1.0 Oxaloacetate (extr) + 1.0 Succinate (cytop) (TR2900055_cytmem__cytmem)
   Succinate [extracellular] + Oxaloacetate [cytoplasmic] <-> Oxaloacetate [extracellular] + Succinate [cytoplasmic]
   Genes: EGW06250_1

181. 1.0 Succinate (cytop) + 1.0 H+ (extr) <=> 1.0 H+ (cytop) + 1.0 Succinate (extr) (TR2000036_cytmem__cytmem)
   Succinate [cytoplasmic] + H+ [extracellular] <-> Succinate [extracellular] + H+ [cytoplasmic]
   Genes: EGV97609_1

182. 1.0 Daidzein (cytop) + 1.0 Succinate (extr) <=> 1.0 Daidzein (extr) + 1.0 Succinate (cytop) (TR2911326_cytmem__cytmem)
   Succinate [extracellular] + Daidzein [cytoplasmic] <-> Daidzein [extracellular] + Succinate [cytoplasmic]
   Genes: EGW04478_1 or EGW11914_1

183. 1.0 Fumarate (extr) + 1.0 Daidzein (cytop) <=> 1.0 Fumarate (cytop) + 1.0 Daidzein (extr) (TR2903726_cytmem__cytmem)
   Daidzein [cytoplasmic] + Fumarate [extracellular] <-> Daidzein [extracellular] + Fumarate [cytoplasmic]
   Genes: EGW04478_1 or EGW11914_1

184. 1.0 Daidzein (cytop) + 1.0 4-Carboxy-2-hydroxy-6-methoxy-6-oxohexa-2,4-dienoate (extr) <=> 1.0 4-Carboxy-2-hydroxy-6-methoxy-6-oxohexa-2,4-dienoate (cytop) + 1.0 Daidzein (extr) (TR2906766_cytmem__cytmem)
   Daidzein [cytoplasmic] + 4-Carboxy-2-hydroxy-6-methoxy-6-oxohexa-2,4-dienoate [extracellular] <-> Daidzein [extracellular] + 4-Carboxy-2-hydroxy-6-methoxy-6-oxohexa-2,4-dienoate [cytoplasmic]
   Genes: EGW04478_1 or EGW11914_1

185. 1.0 Daidzein (cytop) + 1.0 L-Aspartate (extr) <=> 1.0 L-Aspartate (cytop) + 1.0 Daidzein (extr) (TR2914670_cytmem__cytmem)
   L-Aspartate [extracellular] + Daidzein [cytoplasmic] <-> Daidzein [extracellular] + L-Aspartate [cytoplasmic]
   Genes: EGW04478_1 or EGW11914_1

186. 1.0 Dicarboxylate (extr) + 1.0 Daidzein (cytop) <=> 1.0 Daidzein (extr) + 1.0 Dicarboxylate (cytop) (TR2908894_cytmem__cytmem)
   Dicarboxylate [extracellular] + Daidzein [cytoplasmic] <-> Dicarboxylate [cytoplasmic] + Daidzein [extracellular]
   Genes: EGW04478_1 or EGW11914_1

187. 1.0 Glutathione (cytop) + 1.0 Daidzein (extr) <=> 1.0 Daidzein (cytop) + 1.0 Glutathione (extr) (TR2918014_cytmem__cytmem)
   Daidzein [extracellular] + Glutathione [cytoplasmic] <-> Daidzein [cytoplasmic] + Glutathione [extracellular]
   Genes: EGW04478_1 or EGW11914_1

188. 1.0 Glutathione (cytop) + 1.0 L-Aspartate (extr) <=> 1.0 L-Aspartate (cytop) + 1.0 Glutathione (extr) (TR2918299_cytmem__cytmem)
   L-Aspartate [extracellular] + Glutathione [cytoplasmic] <-> L-Aspartate [cytoplasmic] + Glutathione [extracellular]
   Genes: EGW04478_1 or EGW11914_1

189. 1.0 Naringenin 7-O-beta-D-glucoside (extr) + 1.0 Glutathione (cytop) <=> 1.0 Naringenin 7-O-beta-D-glucoside (cytop) + 1.0 Glutathione (extr) (TR2917995_cytmem__cytmem)
   Naringenin 7-O-beta-D-glucoside [extracellular] + Glutathione [cytoplasmic] <-> Naringenin 7-O-beta-D-glucoside [cytoplasmic] + Glutathione [extracellular]
   Genes: EGW04478_1 or EGW11914_1

190. 1.0 Glutathione (cytop) + 1.0 4-Carboxy-2-hydroxy-6-methoxy-6-oxohexa-2,4-dienoate (extr) <=> 1.0 4-Carboxy-2-hydroxy-6-methoxy-6-oxohexa-2,4-dienoate (cytop) + 1.0 Glutathione (extr) (TR2918273_cytmem__cytmem)
   4-Carboxy-2-hydroxy-6-methoxy-6-oxohexa-2,4-dienoate [extracellular] + Glutathione [cytoplasmic] <-> Glutathione [extracellular] + 4-Carboxy-2-hydroxy-6-methoxy-6-oxohexa-2,4-dienoate [cytoplasmic]
   Genes: EGW04478_1 or EGW11914_1

191. 1.0 Dicarboxylate (extr) + 1.0 Glutathione (cytop) <=> 1.0 Glutathione (extr) + 1.0 Dicarboxylate (cytop) (TR2918280_cytmem__cytmem)
   Dicarboxylate [extracellular] + Glutathione [cytoplasmic] <-> Dicarboxylate [cytoplasmic] + Glutathione [extracellular]
   Genes: EGW04478_1 or EGW11914_1

192. 1.0 Glutathione (cytop) + 1.0 Succinate (extr) <=> 1.0 Succinate (cytop) + 1.0 Glutathione (extr) (TR2918288_cytmem__cytmem)
   Succinate [extracellular] + Glutathione [cytoplasmic] <-> Succinate [cytoplasmic] + Glutathione [extracellular]
   Genes: EGW04478_1 or EGW11914_1

193. 1.0 Succinate (extr) + 1.0 Licodione (cytop) <=> 1.0 Licodione (extr) + 1.0 Succinate (cytop) (TR2911386_cytmem__cytmem)
   Licodione [cytoplasmic] + Succinate [extracellular] <-> Licodione [extracellular] + Succinate [cytoplasmic]
   Genes: EGW04478_1 or EGW11914_1

194. 1.0 Liquiritigenin (cytop) + 1.0 Succinate (extr) <=> 1.0 Liquiritigenin (extr) + 1.0 Succinate (cytop) (TR2911520_cytmem__cytmem)
   Succinate [extracellular] + Liquiritigenin [cytoplasmic] <-> Succinate [cytoplasmic] + Liquiritigenin [extracellular]
   Genes: EGW04478_1 or EGW11914_1

195. 1.0 Succinate (cytop) => 1.0 Succinate (extr) (TI0000036_cytmem__cytmem)
   Succinate [cytoplasmic] -> Succinate [extracellular]
   Genes: EGW09327_1

196. 1.0 Succinate (extr) + 1.0 Sulfate (cytop) <=> 1.0 Sulfate (extr) + 1.0 Succinate (cytop) (TR2900074_cytmem__cytmem)
   Succinate [extracellular] + Sulfate [cytoplasmic] <-> Sulfate [extracellular] + Succinate [cytoplasmic]
   Genes: EGW06250_1

197. 1.0 Quercetin (cytop) + 1.0 Succinate (extr) <=> 1.0 Quercetin (extr) + 1.0 Succinate (cytop) (TR2911279_cytmem__cytmem)
   Quercetin [cytoplasmic] + Succinate [extracellular] <-> Succinate [cytoplasmic] + Quercetin [extracellular]
   Genes: EGW04478_1 or EGW11914_1

198. 1.0 Naringenin 7-O-beta-D-glucoside (cytop) + 1.0 Succinate (extr) <=> 1.0 Naringenin 7-O-beta-D-glucoside (extr) + 1.0 Succinate (cytop) (TR2911307_cytmem__cytmem)
   Succinate [extracellular] + Naringenin 7-O-beta-D-glucoside [cytoplasmic] <-> Succinate [cytoplasmic] + Naringenin 7-O-beta-D-glucoside [extracellular]
   Genes: EGW04478_1 or EGW11914_1

199. 1.0 Succinate (extr) + 1.0 Orthophosphate (cytop) <=> 1.0 Succinate (cytop) + 1.0 Orthophosphate (extr) (TR2900064_cytmem__cytmem)
   Succinate [extracellular] + Orthophosphate [cytoplasmic] <-> Succinate [cytoplasmic] + Orthophosphate [extracellular]
   Genes: EGW06250_1

200. 1.0 Naringenin (cytop) + 1.0 Succinate (extr) <=> 1.0 Naringenin (extr) + 1.0 Succinate (cytop) (TR2911345_cytmem__cytmem)
   Succinate [extracellular] + Naringenin [cytoplasmic] <-> Succinate [cytoplasmic] + Naringenin [extracellular]
   Genes: EGW04478_1 or EGW11914_1

201. 1.0 Succinate (extr) + 1.0 Genistein (cytop) <=> 1.0 Genistein (extr) + 1.0 Succinate (cytop) (TR2911355_cytmem__cytmem)
   Succinate [extracellular] + Genistein [cytoplasmic] <-> Succinate [cytoplasmic] + Genistein [extracellular]
   Genes: EGW04478_1 or EGW11914_1

202. 1.0 4-Carboxy-2-hydroxy-6-methoxy-6-oxohexa-2,4-dienoate (extr) + 1.0 Genistein (cytop) <=> 1.0 Genistein (extr) + 1.0 4-Carboxy-2-hydroxy-6-methoxy-6-oxohexa-2,4-dienoate (cytop) (TR2906795_cytmem__cytmem)
   4-Carboxy-2-hydroxy-6-methoxy-6-oxohexa-2,4-dienoate [extracellular] + Genistein [cytoplasmic] <-> Genistein [extracellular] + 4-Carboxy-2-hydroxy-6-methoxy-6-oxohexa-2,4-dienoate [cytoplasmic]
   Genes: EGW04478_1 or EGW11914_1

203. 1.0 Fumarate (extr) + 1.0 Genistein (cytop) <=> 1.0 Genistein (extr) + 1.0 Fumarate (cytop) (TR2903755_cytmem__cytmem)
   Genistein [cytoplasmic] + Fumarate [extracellular] <-> Fumarate [cytoplasmic] + Genistein [extracellular]
   Genes: EGW04478_1 or EGW11914_1

204. 1.0 L-Aspartate (extr) + 1.0 Genistein (cytop) <=> 1.0 L-Aspartate (cytop) + 1.0 Genistein (extr) (TR2914699_cytmem__cytmem)
   L-Aspartate [extracellular] + Genistein [cytoplasmic] <-> L-Aspartate [cytoplasmic] + Genistein [extracellular]
   Genes: EGW04478_1 or EGW11914_1

205. 1.0 Dicarboxylate (extr) + 1.0 Genistein (cytop) <=> 1.0 Genistein (extr) + 1.0 Dicarboxylate (cytop) (TR2908923_cytmem__cytmem)
   Dicarboxylate [extracellular] + Genistein [cytoplasmic] <-> Dicarboxylate [cytoplasmic] + Genistein [extracellular]
   Genes: EGW04478_1 or EGW11914_1

206. 1.0 Genistein (extr) + 1.0 Glutathione (cytop) <=> 1.0 Glutathione (extr) + 1.0 Genistein (cytop) (TR2918043_cytmem__cytmem)
   Genistein [extracellular] + Glutathione [cytoplasmic] <-> Genistein [cytoplasmic] + Glutathione [extracellular]
   Genes: EGW04478_1 or EGW11914_1

207. 1.0 Glutathione (cytop) + 1.0 Naringenin (extr) <=> 1.0 Naringenin (cytop) + 1.0 Glutathione (extr) (TR2918033_cytmem__cytmem)
   Naringenin [extracellular] + Glutathione [cytoplasmic] <-> Glutathione [extracellular] + Naringenin [cytoplasmic]
   Genes: EGW04478_1 or EGW11914_1

208. 1.0 Glutathione (cytop) + 1.0 Quercetin (extr) <=> 1.0 Quercetin (cytop) + 1.0 Glutathione (extr) (TR2917967_cytmem__cytmem)
   Quercetin [extracellular] + Glutathione [cytoplasmic] <-> Quercetin [cytoplasmic] + Glutathione [extracellular]
   Genes: EGW04478_1 or EGW11914_1

209. 1.0 Glutathione (cytop) + 1.0 Liquiritigenin (extr) <=> 1.0 Liquiritigenin (cytop) + 1.0 Glutathione (extr) (TR2918208_cytmem__cytmem)
   Liquiritigenin [extracellular] + Glutathione [cytoplasmic] <-> Glutathione [extracellular] + Liquiritigenin [cytoplasmic]
   Genes: EGW04478_1 or EGW11914_1

210. 1.0 Glutathione (cytop) + 1.0 Licodione (extr) <=> 1.0 Licodione (cytop) + 1.0 Glutathione (extr) (TR2918074_cytmem__cytmem)
   Licodione [extracellular] + Glutathione [cytoplasmic] <-> Licodione [cytoplasmic] + Glutathione [extracellular]
   Genes: EGW04478_1 or EGW11914_1

211. 1.0 Glutathione (cytop) + 1.0 Isoquercitrin (extr) <=> 1.0 Glutathione (extr) + 1.0 Isoquercitrin (cytop) (TR2918149_cytmem__cytmem)
   Isoquercitrin [extracellular] + Glutathione [cytoplasmic] <-> Isoquercitrin [cytoplasmic] + Glutathione [extracellular]
   Genes: EGW04478_1 or EGW11914_1

212. 1.0 H2O (cytop) + 1.0 ATP (cytop) + 1.0 Glutathione (extr) => 1.0 Glutathione (cytop) + 1.0 ADP (cytop) + 1.0 Orthophosphate (cytop) (TO3000758_cytmem__cytmem)
   Glutathione [extracellular] + ATP [cytoplasmic] + H2O [cytoplasmic] -> ADP [cytoplasmic] + Orthophosphate [cytoplasmic] + Glutathione [cytoplasmic]
   Genes: EGW15254_1 or I79_000397

213. 1.0 H2O (vacu) + 1.0 ATP (vacu) + 1.0 Glutathione (cytop) => 1.0 Glutathione (vacu) + 1.0 ADP (vacu) + 1.0 Orthophosphate (vacu) (TO3000758_vacmem__vacmem)
   ATP [vacuole] + H2O [vacuole] + Glutathione [cytoplasmic] -> Glutathione [vacuole] + ADP [vacuole] + Orthophosphate [vacuole]
   Genes: EGW00565_1

214. 1.0 H2O (vacu) + 1.0 Glutathione (vacu) + 1.0 ATP (vacu) => 1.0 ADP (vacu) + 1.0 Orthophosphate (vacu) + 1.0 Glutathione (cytop) (TI3000296_vacmem__vacmem)
   ATP [vacuole] + Glutathione [vacuole] + H2O [vacuole] -> ADP [vacuole] + Orthophosphate [vacuole] + Glutathione [cytoplasmic]
   Genes: EGW11160_1 or EGW00565_1 or EGV97798_1

215. 1.0 Glutathione (cytop) + 1.0 Daidzin (extr) <=> 1.0 Daidzin (cytop) + 1.0 Glutathione (extr) (TR2918005_cytmem__cytmem)
   Daidzin [extracellular] + Glutathione [cytoplasmic] <-> Glutathione [extracellular] + Daidzin [cytoplasmic]
   Genes: EGW04478_1 or EGW11914_1

216. 1.0 Dicarboxylate (extr) + 1.0 Daidzin (cytop) <=> 1.0 Daidzin (extr) + 1.0 Dicarboxylate (cytop) (TR2908885_cytmem__cytmem)
   Dicarboxylate [extracellular] + Daidzin [cytoplasmic] <-> Dicarboxylate [cytoplasmic] + Daidzin [extracellular]
   Genes: EGW04478_1 or EGW11914_1

217. 1.0 Daidzin (cytop) + 1.0 4-Carboxy-2-hydroxy-6-methoxy-6-oxohexa-2,4-dienoate (extr) <=> 1.0 Daidzin (extr) + 1.0 4-Carboxy-2-hydroxy-6-methoxy-6-oxohexa-2,4-dienoate (cytop) (TR2906757_cytmem__cytmem)
   4-Carboxy-2-hydroxy-6-methoxy-6-oxohexa-2,4-dienoate [extracellular] + Daidzin [cytoplasmic] <-> Daidzin [extracellular] + 4-Carboxy-2-hydroxy-6-methoxy-6-oxohexa-2,4-dienoate [cytoplasmic]
   Genes: EGW04478_1 or EGW11914_1

218. 1.0 Daidzin (cytop) + 1.0 L-Aspartate (extr) <=> 1.0 L-Aspartate (cytop) + 1.0 Daidzin (extr) (TR2914661_cytmem__cytmem)
   L-Aspartate [extracellular] + Daidzin [cytoplasmic] <-> Daidzin [extracellular] + L-Aspartate [cytoplasmic]
   Genes: EGW04478_1 or EGW11914_1

219. 1.0 Daidzin (cytop) + 1.0 Fumarate (extr) <=> 1.0 Fumarate (cytop) + 1.0 Daidzin (extr) (TR2903717_cytmem__cytmem)
   Daidzin [cytoplasmic] + Fumarate [extracellular] <-> Daidzin [extracellular] + Fumarate [cytoplasmic]
   Genes: EGW04478_1 or EGW11914_1

220. 1.0 Daidzin (cytop) + 1.0 Succinate (extr) <=> 1.0 Daidzin (extr) + 1.0 Succinate (cytop) (TR2911317_cytmem__cytmem)
   Succinate [extracellular] + Daidzin [cytoplasmic] <-> Succinate [cytoplasmic] + Daidzin [extracellular]
   Genes: EGW04478_1 or EGW11914_1

221. 1.0 Succinate (cytop) + 1.0 Thiosulfate (extr) <=> 1.0 Succinate (extr) + 1.0 Thiosulfate (cytop) (TR2900065_cytmem__cytmem)
   Succinate [cytoplasmic] + Thiosulfate [extracellular] <-> Succinate [extracellular] + Thiosulfate [cytoplasmic]
   Genes: EGW06250_1

222. 1.0 Succinate (extr) => 1.0 Succinate (cytop) (TO0000036_cytmem__cytmem)
   Succinate [extracellular] -> Succinate [cytoplasmic]
   Genes: EGW04477_1 or EGW09327_1 or EGW15067_1 or EGW00825_1 or EGW00824_1

223. 1.0 Genistin (cytop) + 1.0 Succinate (extr) <=> 1.0 Genistin (extr) + 1.0 Succinate (cytop) (TR2911285_cytmem__cytmem)
   Genistin [cytoplasmic] + Succinate [extracellular] <-> Succinate [cytoplasmic] + Genistin [extracellular]
   Genes: EGW04478_1 or EGW11914_1

224. 1.0 Fumarate (extr) + 1.0 Succinate (cytop) <=> 1.0 Fumarate (cytop) + 1.0 Succinate (extr) (TR2900056_cytmem__cytmem)
   Succinate [cytoplasmic] + Fumarate [extracellular] <-> Succinate [extracellular] + Fumarate [cytoplasmic]
   Genes: EGW06250_1

225. 1.0 Succinate (extr) + 1.0 Isoquercitrin (cytop) <=> 1.0 Succinate (cytop) + 1.0 Isoquercitrin (extr) (TR2911461_cytmem__cytmem)
   Isoquercitrin [cytoplasmic] + Succinate [extracellular] <-> Succinate [cytoplasmic] + Isoquercitrin [extracellular]
   Genes: EGW04478_1 or EGW11914_1

226. 1.0 Isoquercitrin (cytop) + 1.0 L-Aspartate (extr) <=> 1.0 L-Aspartate (cytop) + 1.0 Isoquercitrin (extr) (TR2914805_cytmem__cytmem)
   Isoquercitrin [cytoplasmic] + L-Aspartate [extracellular] <-> L-Aspartate [cytoplasmic] + Isoquercitrin [extracellular]
   Genes: EGW04478_1 or EGW11914_1

227. 1.0 Dicarboxylate (extr) + 1.0 Isoquercitrin (cytop) <=> 1.0 Isoquercitrin (extr) + 1.0 Dicarboxylate (cytop) (TR2909029_cytmem__cytmem)
   Isoquercitrin [cytoplasmic] + Dicarboxylate [extracellular] <-> Dicarboxylate [cytoplasmic] + Isoquercitrin [extracellular]
   Genes: EGW04478_1 or EGW11914_1

228. 1.0 4-Carboxy-2-hydroxy-6-methoxy-6-oxohexa-2,4-dienoate (extr) + 1.0 Isoquercitrin (cytop) <=> 1.0 4-Carboxy-2-hydroxy-6-methoxy-6-oxohexa-2,4-dienoate (cytop) + 1.0 Isoquercitrin (extr) (TR2906901_cytmem__cytmem)
   Isoquercitrin [cytoplasmic] + 4-Carboxy-2-hydroxy-6-methoxy-6-oxohexa-2,4-dienoate [extracellular] <-> Isoquercitrin [extracellular] + 4-Carboxy-2-hydroxy-6-methoxy-6-oxohexa-2,4-dienoate [cytoplasmic]
   Genes: EGW04478_1 or EGW11914_1

229. 1.0 Fumarate (extr) + 1.0 Isoquercitrin (cytop) <=> 1.0 Fumarate (cytop) + 1.0 Isoquercitrin (extr) (TR2903861_cytmem__cytmem)
   Isoquercitrin [cytoplasmic] + Fumarate [extracellular] <-> Fumarate [cytoplasmic] + Isoquercitrin [extracellular]
   Genes: EGW04478_1 or EGW11914_1

230. 1.0 Fumarate (extr) + 1.0 Liquiritigenin (cytop) <=> 1.0 Fumarate (cytop) + 1.0 Liquiritigenin (extr) (TR2903920_cytmem__cytmem)
   Fumarate [extracellular] + Liquiritigenin [cytoplasmic] <-> Fumarate [cytoplasmic] + Liquiritigenin [extracellular]
   Genes: EGW04478_1 or EGW11914_1

231. 1.0 Liquiritigenin (cytop) + 1.0 L-Aspartate (extr) <=> 1.0 L-Aspartate (cytop) + 1.0 Liquiritigenin (extr) (TR2914864_cytmem__cytmem)
   L-Aspartate [extracellular] + Liquiritigenin [cytoplasmic] <-> L-Aspartate [cytoplasmic] + Liquiritigenin [extracellular]
   Genes: EGW04478_1 or EGW11914_1

232. 1.0 Dicarboxylate (extr) + 1.0 Liquiritigenin (cytop) <=> 1.0 Liquiritigenin (extr) + 1.0 Dicarboxylate (cytop) (TR2909088_cytmem__cytmem)
   Dicarboxylate [extracellular] + Liquiritigenin [cytoplasmic] <-> Dicarboxylate [cytoplasmic] + Liquiritigenin [extracellular]
   Genes: EGW04478_1 or EGW11914_1

233. 1.0 Liquiritigenin (cytop) + 1.0 4-Carboxy-2-hydroxy-6-methoxy-6-oxohexa-2,4-dienoate (extr) <=> 1.0 4-Carboxy-2-hydroxy-6-methoxy-6-oxohexa-2,4-dienoate (cytop) + 1.0 Liquiritigenin (extr) (TR2906960_cytmem__cytmem)
   4-Carboxy-2-hydroxy-6-methoxy-6-oxohexa-2,4-dienoate [extracellular] + Liquiritigenin [cytoplasmic] <-> Liquiritigenin [extracellular] + 4-Carboxy-2-hydroxy-6-methoxy-6-oxohexa-2,4-dienoate [cytoplasmic]
   Genes: EGW04478_1 or EGW11914_1

234. 1.0 4-Carboxy-2-hydroxy-6-methoxy-6-oxohexa-2,4-dienoate (extr) + 1.0 Licodione (cytop) <=> 1.0 Licodione (extr) + 1.0 4-Carboxy-2-hydroxy-6-methoxy-6-oxohexa-2,4-dienoate (cytop) (TR2906826_cytmem__cytmem)
   Licodione [cytoplasmic] + 4-Carboxy-2-hydroxy-6-methoxy-6-oxohexa-2,4-dienoate [extracellular] <-> Licodione [extracellular] + 4-Carboxy-2-hydroxy-6-methoxy-6-oxohexa-2,4-dienoate [cytoplasmic]
   Genes: EGW04478_1 or EGW11914_1

235. 1.0 Fumarate (extr) + 1.0 Licodione (cytop) <=> 1.0 Fumarate (cytop) + 1.0 Licodione (extr) (TR2903786_cytmem__cytmem)
   Licodione [cytoplasmic] + Fumarate [extracellular] <-> Licodione [extracellular] + Fumarate [cytoplasmic]
   Genes: EGW04478_1 or EGW11914_1

236. 1.0 Dicarboxylate (extr) + 1.0 Licodione (cytop) <=> 1.0 Licodione (extr) + 1.0 Dicarboxylate (cytop) (TR2908954_cytmem__cytmem)
   Licodione [cytoplasmic] + Dicarboxylate [extracellular] <-> Licodione [extracellular] + Dicarboxylate [cytoplasmic]
   Genes: EGW04478_1 or EGW11914_1

237. 1.0 Licodione (cytop) + 1.0 L-Aspartate (extr) <=> 1.0 L-Aspartate (cytop) + 1.0 Licodione (extr) (TR2914730_cytmem__cytmem)
   L-Aspartate [extracellular] + Licodione [cytoplasmic] <-> Licodione [extracellular] + L-Aspartate [cytoplasmic]
   Genes: EGW04478_1 or EGW11914_1

238. 1.0 L-Aspartate (cytop) + 1.0 H+ (cytop) => 1.0 L-Aspartate (vacu) + 1.0 H+ (vacu) (TO1000041_vacmem__vacmem)
   L-Aspartate [cytoplasmic] + H+ [cytoplasmic] -> L-Aspartate [vacuole] + H+ [vacuole]
   Genes: EGW08220_1 or EGW09660_1 or EGV93355_1 or EGW08830_1 or EGW01754_1 or EGV99604_1 or EGW08829_1 or EGV95191_1 or EGV95189_1 or EGW08831_1 or I79_000953

239. 1.0 L-Aspartate (vacu) + 1.0 H+ (vacu) => 1.0 L-Aspartate (cytop) + 1.0 H+ (cytop) (TI1000041_vacmem__vacmem)
   L-Aspartate [vacuole] + H+ [vacuole] -> L-Aspartate [cytoplasmic] + H+ [cytoplasmic]
   Genes: EGW14112_1 or I79_000278 or EGW08830_1 or EGW01754_1 or EGV96050_1

240. 1.0 L-Glutamate (cytop) + 1.0 L-Aspartate (extr) <=> 1.0 L-Aspartate (cytop) + 1.0 L-Glutamate (extr) (TR2918327_cytmem__cytmem)
   L-Aspartate [extracellular] + L-Glutamate [cytoplasmic] <-> L-Aspartate [cytoplasmic] + L-Glutamate [extracellular]
   Genes: EGV99015_1 or I79_001267

241. 1.0 Naringenin 7-O-beta-D-glucoside (cytop) + 1.0 L-Aspartate (extr) <=> 1.0 L-Aspartate (cytop) + 1.0 Naringenin 7-O-beta-D-glucoside (extr) (TR2914651_cytmem__cytmem)
   L-Aspartate [extracellular] + Naringenin 7-O-beta-D-glucoside [cytoplasmic] <-> L-Aspartate [cytoplasmic] + Naringenin 7-O-beta-D-glucoside [extracellular]
   Genes: EGW04478_1 or EGW11914_1

242. 1.0 D-Glutamate (cytop) + 1.0 L-Aspartate (extr) <=> 1.0 L-Aspartate (cytop) + 1.0 D-Glutamate (extr) (TR2918325_cytmem__cytmem)
   L-Aspartate [extracellular] + D-Glutamate [cytoplasmic] <-> L-Aspartate [cytoplasmic] + D-Glutamate [extracellular]
   Genes: EGV99015_1 or I79_001267

243. 1.0 D-Glutamate (extr) + 1.0 H+ (extr) => 1.0 D-Glutamate (cytop) + 1.0 H+ (cytop) (TO1000186_cytmem__cytmem)
   D-Glutamate [extracellular] + H+ [extracellular] -> D-Glutamate [cytoplasmic] + H+ [cytoplasmic]
   Genes: EGW09660_1 or EGW08830_1 or EGW06771_1 or EGW08829_1 or EGW06117_1 or EGV95185_1 or EGW04002_1 or I79_000243 or EGV98719_1 or EGW10095_1 or EGW09599_1 or EGW08220_1 or EGW06595_1 or EGV93355_1 or EGW06008_1 or EGV92216_1 or EGV95191_1 or EGV95189_1 or EGV98702_1 or EGW08831_1 or EGV95053_1 or EGW06682_1

244. 1.0 D-Glutamate (cytop) => 1.0 D-Glutamate (extr) (TI0000186_cytmem__cytmem)
   D-Glutamate [cytoplasmic] -> D-Glutamate [extracellular]
   Genes: EGW08500_1 or EGW10701_1 or EGW04497_1

245. 1.0 D-Glutamate (extr) + 1.0 L-Cystine (cytop) <=> 1.0 L-Cystine (extr) + 1.0 D-Glutamate (cytop) (TR2900041_cytmem__cytmem)
   L-Cystine [cytoplasmic] + D-Glutamate [extracellular] <-> L-Cystine [extracellular] + D-Glutamate [cytoplasmic]
   Genes: EGW07000_1

246. 1.0 D-Glutamate (extr) + 1.0 H+ (extr) <=> 1.0 D-Glutamate (cytop) + 1.0 H+ (cytop) (TR1000186_cytmem__cytmem)
   D-Glutamate [extracellular] + H+ [extracellular] <-> D-Glutamate [cytoplasmic] + H+ [cytoplasmic]
   Genes: EGW05546_1

247. 1.0 D-Glutamate (cytop) + 1.0 H+ (cytop) => 1.0 D-Glutamate (extr) + 1.0 H+ (extr) (TI1000186_cytmem__cytmem)
   D-Glutamate [cytoplasmic] + H+ [cytoplasmic] -> D-Glutamate [extracellular] + H+ [extracellular]
   Genes: EGW14112_1 or EGW06595_1 or EGW04002_1 or I79_000278 or EGW08830_1 or EGW06233_1 or EGW06682_1 or EGW06771_1 or EGV96050_1

248. 1.0 D-Glutamate (extr) + 1.0 L-Cystine (cytop) => 1.0 L-Cystine (extr) + 1.0 D-Glutamate (cytop) (TO2903023_cytmem__cytmem)
   L-Cystine [cytoplasmic] + D-Glutamate [extracellular] -> L-Cystine [extracellular] + D-Glutamate [cytoplasmic]
   Genes: EGW07000_1

249. 1.0 D-Glutamate (cytop) + 1.0 H+ (cytop) => 1.0 D-Glutamate (vacu) + 1.0 H+ (vacu) (TO1000186_vacmem__vacmem)
   D-Glutamate [cytoplasmic] + H+ [cytoplasmic] -> D-Glutamate [vacuole] + H+ [vacuole]
   Genes: EGW09660_1 or EGW08830_1 or EGW01754_1 or EGW08829_1 or EGW08220_1 or EGW06595_1 or EGV93355_1 or EGV99604_1 or EGV95191_1 or EGV95189_1 or EGW08831_1 or I79_000953

250. 1.0 D-Glutamate (vacu) => 1.0 D-Glutamate (cytop) (TI0000186_vacmem__vacmem)
   D-Glutamate [vacuole] -> D-Glutamate [cytoplasmic]
   Genes: EGW08500_1

251. 1.0 D-Glutamate (cytop) => 1.0 D-Glutamate (vacu) (TO0000186_vacmem__vacmem)
   D-Glutamate [cytoplasmic] -> D-Glutamate [vacuole]
   Genes: EGW08500_1

252. 1.0 D-Glutamate (vacu) + 1.0 H+ (vacu) => 1.0 D-Glutamate (cytop) + 1.0 H+ (cytop) (TI1000186_vacmem__vacmem)
   D-Glutamate [vacuole] + H+ [vacuole] -> D-Glutamate [cytoplasmic] + H+ [cytoplasmic]
   Genes: EGW14112_1 or EGW06595_1 or I79_000278 or EGW08830_1 or EGW01754_1 or EGV96050_1

253. 1.0 L-Glutamate (extr) + 1.0 L-Cystine (cytop) <=> 1.0 L-Glutamate (cytop) + 1.0 L-Cystine (extr) (TR2900043_cytmem__cytmem)
   L-Cystine [cytoplasmic] + L-Glutamate [extracellular] <-> L-Cystine [extracellular] + L-Glutamate [cytoplasmic]
   Genes: EGW07000_1

254. 1.0 L-Glutamate (extr) + 1.0 H+ (extr) <=> 1.0 L-Glutamate (cytop) + 1.0 H+ (cytop) (TR1000023_cytmem__cytmem)
   L-Glutamate [extracellular] + H+ [extracellular] <-> L-Glutamate [cytoplasmic] + H+ [cytoplasmic]
   Genes: EGW05546_1

255. 1.0 L-Glutamate (cytop) + 1.0 H+ (cytop) => 1.0 L-Glutamate (extr) + 1.0 H+ (extr) (TI1000023_cytmem__cytmem)
   L-Glutamate [cytoplasmic] + H+ [cytoplasmic] -> L-Glutamate [extracellular] + H+ [extracellular]
   Genes: EGW14112_1 or EGW06595_1 or EGW04002_1 or I79_000278 or EGW08830_1 or EGW06233_1 or EGW06682_1 or EGW06771_1 or EGV96050_1